S59_minglc_871_04-11-2021 (andreas-wagner-uzh/community-assembly-2022), a genome-scale metabolic model of an organism or community that the file does not name: subsystems with one or two reactions
The model file names no subsystems; reactions are grouped by the subsystem or pathway that their identifiers have in BiGG, VMH, KEGG or MetaCyc, so a group may be only a fragment of its pathway.

gallate degradation II
- H2O + 4-Carboxy-2-hydroxy-cis,cis-muconate -> 4-Carboxy-4-hydroxy-2-oxoadipate in the cytosol. rxn03050, no gene assigned.

L-tyrosine degradation IV (to 4-methylphenol)
- 4-Hydroxyphenylacetate <-> CO2 + 4crsol in the cytosol. 4-hydroxyphenylacetate carboxy-lyase, no gene assigned.

Starch and sucrose metabolism
- beta-D-Glucose 1-phosphate <-> beta-D-Glucose 6-phosphate in the cytosol. beta-D-Glucose 1-phosphate 1,6-phosphomutase, no gene assigned.
- H2O + CELB -> 2 beta-D-Glucose in the cytosol. beta-D-Glucoside glucohydrolase, no gene assigned.

L-proline biosynthesis II (from arginine)
- H2O + citr-L <-> CO2 + NH3 + Ornithine in the cytosol. L-Citrulline N5-carbamoyldihydrolase, no gene assigned.

Carbon fixation pathways in prokaryotes
- NAD + Succinate <-> NADH + H+ + fum in the cytosol. succinate:NAD+ oxidoreductase, no gene assigned.
- NADP + Propionyl-CoA <-> NADPH + H+ + Acrylyl-CoA in the cytosol. rxn00668, no gene assigned.

L-arginine degradation XI
- urea + 2-Oxo-5-aminovalerate <-> H2O + 2-Oxo-5-guanidinopentanoate in the cytosol. rxn02327, no gene assigned.

Tropane, piperidine and pyridine alkaloid biosynthesis
- H2O + Cocaine -> Benzoate + Methyl ecgonine in the cytosol. carboxylesterase, no gene assigned.
- H2O + cinnm -> Tropate in the cytosol. rxn04575, no gene assigned.

Valine, leucine and isoleucine degradation
- H2O + O2 + L-Isoleucine <-> NH3 + H2O2 + 3mop in the cytosol. L-Isoleucine:oxygen oxidoreductase (deaminating), no gene assigned.

Biosynthesis of unsaturated fatty acids
- 3hodcoa -> H2O + od2coa in the cytosol. enoyl-coa hydratase (c18:0), no gene assigned.
- NADPH + H+ + od2coa -> NADP + stcoa in the cytosol. rxn07575, no gene assigned.

Glycerolipid metabolism
- NADPH + H+ + glyald -> NADP + glyc in the cytosol. Glycerol:NADP+ oxidoreductase, no gene assigned.

superoxide radicals degradation
- 2 H+ + 2 O2- <-> O2 + H2O2 in the cytosol. Superoxide:superoxide oxidoreductase, no gene assigned.

Chloroalkane and chloroalkene degradation
- NAD + CoA + Ethylene oxide -> NADH + Acetyl-CoA + H+ in the cytosol. rxn03653, no gene assigned.
- H2O + 2 Formaldehyde <-> for + meoh in the cytosol. Formaldehyde:formaldehyde oxidoreductase, no gene assigned.

manganese oxidation I
- H2O2 + 2 H+ -> 2 H2O in the cytosol. Mn(II):hydrogen-peroxide oxidoreductase, no gene assigned.

One carbon pool by folate
- NADH + H+ + dhf -> NAD + Tetrahydrofolate in the cytosol. 5,6,7,8-Tetrahydrofolate:NAD+ oxidoreductase, no gene assigned.
- L-Glutamate + 5-Formyltetrahydrofolate -> Tetrahydrofolate + N-Formyl-L-glutamate in the cytosol. 5-Formyltetrahydrofolate:L-glutamate N-formiminotransferase, no gene assigned.

Glyoxylate and dicarboxylate metabolism
- NADP + CO2 + glyc-R -> NADPH + H+ + Oxaloglycolate in the cytosol. D-Glycerate:NADP+ oxidoreductase (carboxylating), no gene assigned.
- Succinyl-CoA + oxa <-> Succinate + oxalcoa in the cytosol. Succinyl-CoA:oxalate CoA-transferase, no gene assigned.

chlorogenic acid degradation
- H2O + Chlorogenate <-> quin + Caffeate in the cytosol. Chlorogenate hydroloase, no gene assigned.

superpathway of purines degradation in plants
- H2O + gsn <-> NH3 + xtsn in the cytosol. Guanosine aminohydrolase, no gene assigned.

L-lysine degradation VI
- 2-Oxoglutarate + L-Lysine <-> L-Glutamate + Allysine in the cytosol. L-Lysine:2-oxoglutarate 6-aminotransferase, no gene assigned.

Flavonoid biosynthesis
- NADPH + H+ + Fustin -> NADP + Fisetinin-3,4-diol in the cytosol. 5-deoxyleucocyanidin:NADP+ 4-oxidoreductase, no gene assigned.
- 3 Malonyl-CoA + Feruloyl-CoA -> 4 CoA + 3 CO2 + Homoeriodictyol chalcone in the cytosol. malonyl-CoA:feruloyl-CoA malonyltransferase (cyclizing), no gene assigned.

ketogluconate metabolism
- NADP + 2dhguln <-> NADPH + H+ + 25dkglcn in the cytosol. 2-dehydro-D-gluconate:NADP+ 2-oxidoreductase, no gene assigned.

C5-Branched dibasic acid metabolism
- H2O + glx + Propionyl-CoA -> CoA + 2-Hydroxyglutarate in the cytosol. 2-Hydroxyglutarate glyoxylate-lyase (CoA-propanoylating), no gene assigned.
- Acetyl-CoA + S-Citramalate <-> Acetate + L-Citramalyl-CoA in the cytosol. Acetyl-CoA:citramalate CoA-transferase, no gene assigned.

Phenylpropanoid biosynthesis
- S-Adenosyl-L-methionine + Caffeate -> S-Adenosyl-homocysteine + Ferulate in the cytosol. S-Adenosyl-L-methionine:3,4-dihydroxy-trans-cinnamate, no gene assigned.

L-methionine degradation II
- L-Methionine <-> MTTL + 2-Aminobut-2-enoate in the cytosol. L-methionine methanethiol-lyase, no gene assigned.

trehalose degradation V
- Phosphate + tre <-> Glucose-1-phosphate + ALPHA-D-GLUCOSE in the cytosol. alpha,alpha-trehalose:phosphate alpha-D-glucosyltransferase, no gene assigned.

Xylene degradation
- H2O + NAD + 2-Hydroxy-5-methyl-cis,cis-muconic semialdehyde -> NADH + H+ + 2-Hydroxy-5-methyl-cis,cis-muconate in the cytosol. 2-Hydroxymuconate semialdehyde, no gene assigned.
- H2O + 2-Hydroxy-cis-hex-2,4-dienoate -> 4-Hydroxy-2-oxohexanoate in the cytosol. 4-Hydroxy-2-oxohexanoate hydro-lyase, no gene assigned.

Porphyrin and chlorophyll metabolism
- S-Adenosyl-L-methionine + Cobalt-precorrin 6B -> S-Adenosyl-homocysteine + Cobalt-precorrin 7 in the cytosol. rxn07588, no gene assigned.
- S-Adenosyl-L-methionine + Cobalt-precorrin 7 -> CO2 + S-Adenosyl-homocysteine + Cobalt-precorrin 8 in the cytosol. rxn07589, no gene assigned.

conversion of succinate to propanoate
- Methylmalonyl-CoA <-> CO2 + Propionyl-CoA in the cytosol. Methylmalonyl-CoA carboxy-lyase, no gene assigned.

Galactose metabolism
- CTP + tag6p-D <-> cdp + D-Tagatose 1,6-biphosphate in the cytosol. CTP:D-Tagatose 6-phosphate 1-phosphotransferase, no gene assigned.
- NADPH + H+ + gal <-> NADP + galt in the cytosol. D-Galactose:NADP+ 1-oxidoreductase, no gene assigned.

arachidonate metabolites biosynthesis
- NAD + (5Z)-(15S)-11alpha-Hydroxy-9,15-dioxoprostanoate <-> NADH + H+ + (5Z,13E)-11alpha-Hydroxy-9,15-dioxoprost-13-enoate in the cytosol. (5Z)-(15S)-11alpha-hydroxy-9,15-dioxoprostanoate:NAD+, no gene assigned.
- NADP + (5Z)-(15S)-11alpha-Hydroxy-9,15-dioxoprostanoate <-> NADPH + H+ + (5Z,13E)-11alpha-Hydroxy-9,15-dioxoprost-13-enoate in the cytosol. (5Z)-(15S)-11alpha-hydroxy-9,15-dioxoprostanoate:NADP+, no gene assigned.

cyanurate degradation
- H2O + Cyanuric acid <-> CO2 + Biuret in the cytosol. cyanuric acid amidohydrolase, no gene assigned.

Fatty Acid Degradation
- H2O + NAD + Hexadecanal <-> NADH + H+ + hdca in the cytosol. Palmitaldehyde:NAD+ oxidoreductase, no gene assigned.

Chlorocyclohexane and chlorobenzene degradation
- O2 + Quinol -> 4-Hydroxymuconic semialdehyde in the cytosol. rxn03560, no gene assigned.
- 2-Chloro-5-oxo-2,5-dihydrofuran-2-acetate -> Cl- + 4-Carboxymethylenebut-2-en-4-olide in the cytosol. rxn06711, no gene assigned.

Naphthalene degradation
- NADPH + O2 + H+ + SALC -> H2O + NADP + Gentisate in the cytosol. rxn07524, no gene assigned.

glycolate and glyoxylate degradation III
- erythro-3-Hydroxy-L-aspartate <-> NH3 + Oxaloacetate in the cytosol. erythro-3-hydroxy-Ls-aspartate ammonia-lyase, no gene assigned.

superpathway of pentose and pentitol degradation
- H2O + D-Arabinono-1,4-lactone <-> D-Arabinonate in the cytosol. D-Arabinono-1,4-lactone lactonohydrolase, no gene assigned.

acetone degradation II (to acetoacetate)
- 2 H2O + ATP + CO2 + Acetone <-> 2 Phosphate + AMP + acac in the cytosol. acetone:carbon-dioxide ligase (AMP-forming), no gene assigned.

bile acid biosynthesis, neutral pathway
- NAD + 5beta-Cholestane-3alpha,7alpha,12alpha,26-tetrol <-> NADH + H+ + 3alpha,7alpha,12alpha-Trihydroxy-5beta-cholestan-26-al in the cytosol. 5beta-Cholestane-3alpha,7alpha,12alpha,26-tetraol:NAD+, no gene assigned.

Arachidonic acid metabolism
- O2 + Arachidonate -> 5(S)-HPETE in the cytosol. Arachidonate:oxygen 5-oxidoreductase, no gene assigned.

Polyketide sugar unit biosynthesis
- dTDP-4-oxo-6-deoxy-D-glucose -> H2O + dTDP 1-ester with (6R)-5,6-dihydro-4-hydroxy-6-methyl-5-oxo-2H-pyran in the cytosol. rxn04290, no gene assigned.

Taurine and hypotaurine metabolism
- 3sala -> CO2 + Hypotaurine in the cytosol. 3-Sulfino-L-alanine carboxy-lyase, no gene assigned.
- 2-Oxoglutarate + taur <-> L-Glutamate + Sulfoacetaldehyde in the cytosol. Taurine:2-oxoglutarate aminotransferase, no gene assigned.

Glycerophospholipid metabolism
- NAD + Glycerol-3-phosphate <-> NADH + H+ + Glycerone-phosphate in the cytosol. sn-Glycerol-3-phosphate:NAD+ 2-oxidoreductase, no gene assigned.
- NADP + DL-Glyceryl 1-phosphate <-> NADPH + H+ + Glycerone-phosphate in the cytosol. AraM, no gene assigned.

rosmarinic acid biosynthesis I
- NAD + (R)-3-(4-Hydroxyphenyl)lactate <-> NADH + H+ + p-hydroxyphenylpyruvate in the cytosol. (R)-3-(4-hydroxyphenyl)lactate:NAD+ 2-oxidoreductase, no gene assigned.

Isoflavonoid biosynthesis
- 2-Hydroxy-2,3-dihydrogenistein -> H2O + Genistein in the cytosol. 2-hydroxy-2,3-dihydrogenistein hydro-lyase (genistein-forming), no gene assigned.

Polycyclic aromatic hydrocarbon degradation
- O2 + 1-Hydroxy-2-naphthoate -> cis-2'-Carboxybenzalpyruvate in the cytosol. 1-hydroxy-2-naphthoate:oxygen 1,2-oxidoreductase (decyclizing), no gene assigned.

Carotenoid biosynthesis
- NADPH + O2 + H+ + Antheraxanthin -> H2O + NADP + Violaxanthin in the cytosol. zeaxanthin,NAD(P)H:oxygen oxidoreductase, no gene assigned.

Dioxin degradation
- NADH + O2 + H+ + SALC -> H2O + NAD + CO2 + Catechol in the cytosol. salicylate,NADH:oxygen oxidoreductase (1-hydroxylating,, no gene assigned.

Cyanoamino acid metabolism
- NADPH + O2 + H+ + L-Tyrosine -> H2O + NADP + N-Hydroxy-L-tyrosine in the cytosol. L-Tyrosine,NADPH:oxygen oxidoreductase (N-hydroxylating), no gene assigned.

Glutathione metabolism
- TSH + Dehydroascorbate -> L-Ascorbate + TSST in the cytosol. rxn12048, no gene assigned.
- O2 + 2 GSH -> H2O2 + gthox in the cytosol. Glutathione:oxygen oxidoreductase, no gene assigned.

Retinol metabolism
- NAD + 9-cis-Retinol <-> NADH + H+ + 9-cis-Retinal in the cytosol. rxn11893, no gene assigned.

Selenocompound metabolism
- H2O + Selenocystathionine -> NH3 + Pyruvate + Selenohomocysteine in the cytosol. Selenocystathionine L-homocysteine-lyase (deaminating), no gene assigned.

pyruvate fermentation to ethanol II
- Pyruvate <-> CO2 + Acetaldehyde in the cytosol. Pyruvate carboxy-lyase, no gene assigned.

4-chlorocatechol degradation
- 3-Chloro-cis,cis-muconate <-> Cl- + 4-Carboxymethylenebut-2-en-4-olide in the cytosol. rxn06910, no gene assigned.

Ubiquinone and other terpenoid-quinone biosynthesis
- HPL -> H2O + 4-Coumarate in the cytosol. 4-hydroxycinnamate formation, no gene assigned.
- H2O + 4-Hydroxybenzoyl-CoA -> CoA + 4hbz in the cytosol. 4-Hydroxybenzoyl-CoA hydrolase, no gene assigned.

Toluene degradation
- NADH + O2 + H+ + m-Cresol -> H2O + NAD + 3-Hydroxybenzyl alcohol in the cytosol. rxn07480, no gene assigned.
- H2O + NADP + p-Hydroxybenzaldehyde <-> NADPH + H+ + 4hbz in the cytosol. 4-Hydroxybenzaldehyde:NADP+ oxidoreductase, no gene assigned.

Terpenoid backbone biosynthesis
- NADPH + H+ + h2mb4p -> H2O + NADP + dmpp in the cytosol. dimethyallyl diphosphate:NADP+ oxidoreductase, no gene assigned.
- 7 ipdp + trans,trans,cis-Geranylgeranyl diphosphate -> 7 PPi + udcpdp in the cytosol. di-trans,poly-cis-Decaprenyl-diphosphate:isopentenyl-diphosphate, no gene assigned.

4-hydroxyphenylacetate degradation
- H2O + 2-Oxohept-3-enedioate -> 4-Hydroxy-2-ketopimelate in the cytosol. rxn02882, no gene assigned.

phytyl diphosphate biosynthesis
- NADPH + H+ + Geranylgeranyl diphosphate <-> NADP + Dihydrogeranylgeranyl diphosphate in the cytosol. dihydrogeranylgeranyl-diphosphate:NADP+ oxidoreductase, no gene assigned.

Carbon fixation in photosynthetic organisms
- Phosphate + D-fructose-6-phosphate -> H2O + actp + D-Erythrose4-phosphate in the cytosol. D-Fructose-6-phosphate D-erythrose-4-phosphate-lyase, no gene assigned.